Cardiolipin Biosynthesis CL(12:0/12:0/13:0/19:0) (SMP0188963)

Organism: Homo sapiens
Category: Metabolite Pathway / Metabolic

Description:
Cardiolipin (CL) is an important component of the inner mitochondrial membrane where it constitutes about 20% of the total lipid composition. It is essential for the optimal function of numerous enzymes that are involved in mitochondrial energy metabolism (Wikipedia). Cardiolipin biosynthesis occurs mainly in the mitochondria, but there also exists an alternative synthesis route for CDP-diacylglycerol that takes place in the endoplasmic reticulum. This second route may supplement this pathway. All membrane-localized enzymes are coloured dark green in the image. First, dihydroxyacetone phosphate (or glycerone phosphate) from glycolysis is used by the cytosolic enzyme glycerol-3-phosphate dehydrogenase [NAD(+)] to synthesize sn-glycerol 3-phosphate. Second, the mitochondrial outer membrane enzyme glycerol-3-phosphate acyltransferase esterifies an acyl-group to the sn-1 position of sn-glycerol 3-phosphate to form 1-acyl-sn-glycerol 3-phosphate (lysophosphatidic acid or LPA). Third, the enzyme 1-acyl-sn-glycerol-3-phosphate acyltransferase converts LPA into phosphatidic acid (PA or 1,2-diacyl-sn-glycerol 3-phosphate) by esterifying an acyl-group to the sn-2 position of the glycerol backbone. PA is then transferred to the inner mitochondrial membrane to continue cardiolipin synthesis. Fourth, magnesium-dependent phosphatidate cytidylyltransferase catalyzes the conversion of PA into CDP-diacylglycerol. Fifth, CDP-diacylglycerol--glycerol-3-phosphate 3-phosphatidyltransferase synthesizes phosphatidylglycerophosphate (PGP). Sixth, phosphatidylglycerophosphatase and protein-tyrosine phosphatase dephosphorylates PGP to form phosphatidylglycerol (PG). Last, cardiolipin synthase catalyzes the synthesis of cardiolipin by transferring a phosphatidyl group from a second CDP-diacylglycerol to PG. It requires a divalent metal cation cofactor.

Proteins:
Glycerol-3-phosphate dehydrogenase [NAD(+)], cytoplasmic (GPD1, P21695); 1-Acyl-sn-glycerol-3-phosphate acyltransferase epsilon (AGPAT5, Q9NUQ2); Phosphatidate cytidylyltransferase 2 (CDS2, O95674); CDP-diacylglycerol--glycerol-3-phosphate 3-phosphatidyltransferase, mitochondrial (PGS1, Q32NB8); Phosphatidylglycerophosphatase and protein-tyrosine phosphatase 1 (PTPMT1, Q8WUK0); Cardiolipin synthase (CRLS1, Q9UJA2); Glycerol-3-phosphate acyltransferase

Genes in the diagram:
GPAM

Metabolites:
CDP-DG(12:0/12:0); Coenzyme A; Cytidine monophosphate; Cytidine triphosphate; Dihydroxyacetone phosphate; Glycerol 3-phosphate; Hydrogen Ion; Lauroyl-CoA; LysoPA(12:0/0:0); NAD; NADH; PA(12:0/12:0); PG(16:0/16:0); PGP(12:0/12:0); Phosphate; Pyrophosphate; Water

Reactions among these elements:
1. Dihydroxyacetone phosphate + NADH => Glycerol 3-phosphate + NAD; enzyme: Glycerol-3-phosphate dehydrogenase [NAD(+)], cytoplasmic (GPD1)
2. Lauroyl-CoA + Glycerol 3-phosphate => Coenzyme A + LysoPA(12:0/0:0); enzyme: Glycerol-3-phosphate acyltransferase (GPAM), glycerol-3-phosphate acyltransferase
3. LysoPA(12:0/0:0) + Lauroyl-CoA => Coenzyme A + PA(12:0/12:0); enzyme: 1-Acyl-sn-glycerol-3-phosphate acyltransferase epsilon

References:
PMID 16678169, PMID 21173190, PMID 22409430, PMID 16460752, PMID 24549054, PMID 7772607, PMID 14702039, PMID 17974005